One subsystem of GCF_019130895.1 (pascalaldo/bigg_models_data), a genome-scale metabolic model of an organism or community that the file does not name: 7 reactions and 16 genes.
The model file names no subsystems; reactions are grouped by the subsystem or pathway that their identifiers have in BiGG, VMH, KEGG or MetaCyc, so a group may be only a fragment of its pathway.

- ADP [cytosol] + 4 H+ [periplasm] + Phosphate [cytosol] <=> ATP [cytosol] + H2O [cytosol] + 3 H+ [cytosol]. ATP synthase (four protons for one ATP) (periplasm) (EC 3.6.3.14), encoded by CLOINNGCF_019130895_06650 or (CLOINNGCF_019130895_06645 and CLOINNGCF_019130895_06650).
- ATP [cytosol] + Calcium [extracellular space] + H2O [cytosol] => ADP [cytosol] + Calcium [cytosol] + H+ [cytosol] + Phosphate [cytosol]. Calcium transport via ABC system (EC 3.6.3.8), encoded by CLOINNGCF_019130895_04985 or CLOINNGCF_019130895_08035.
- 5 H+ + 3 NADH + Nitrite => 2 H2O + 3 NAD+ + Ammonium in the cytosol. Nitrite Reductase (NADH) (EC 1.7.1.15, 1.7.1.4), encoded by CLOINNGCF_019130895_02330 or CLOINNGCF_019130895_06330.
- 2 O2 + Ubiquinol-8 => 2 H+ + 2 Superoxide anion + Ubiquinone-8 in the cytosol. Quinol monooxygenase (Ubiquinol-8), no gene assigned.
- H+ + NADPH + Oxidized thioredoxin => NADP+ + Reduced thioredoxin in the cytosol. Thioredoxin reductase (NADPH) (EC 1.6.4.5, 1.8.1.9), encoded by CLOINNGCF_019130895_00560 or CLOINNGCF_019130895_11340 or CLOINNGCF_019130895_13300 or CLOINNGCF_019130895_13305 or CLOINNGCF_019130895_15895 or CLOINNGCF_019130895_21645 or CLOINNGCF_019130895_23210 or CLOINNGCF_019130895_23215.
- 2 H+ [cytosol] + Menaquinol 8 [cytosol] + 0.5 O2 [cytosol] => H2O [cytosol] + 2 H+ [periplasm] + Menaquinone 8 [cytosol]. Cytochrome oxidase bd (menaquinol-8: 2 protons) (periplasm), encoded by CLOINNGCF_019130895_15450.
- H+ + Menaquinone 8 + NADPH => Menaquinol 8 + NADP+ in the cytosol. NADPH Quinone Reductase (Menaquinone-8), encoded by CLOINNGCF_019130895_10340.

Genes: CLOINNGCF_019130895_06650, CLOINNGCF_019130895_06645, CLOINNGCF_019130895_04985, CLOINNGCF_019130895_08035, CLOINNGCF_019130895_15450, CLOINNGCF_019130895_10340, CLOINNGCF_019130895_02330, CLOINNGCF_019130895_06330, CLOINNGCF_019130895_00560, CLOINNGCF_019130895_11340, CLOINNGCF_019130895_13300, CLOINNGCF_019130895_13305, CLOINNGCF_019130895_15895, CLOINNGCF_019130895_21645, CLOINNGCF_019130895_23210, CLOINNGCF_019130895_23215

Subsystem: Oxidative Phosphorylation